Tyrosine, Tryptophan, and Phenylalanine Metabolism in Escherichia coli str. K-12 substr. MG1655
Subsystem of iML1515-ROS (RamanLab/minRerouting), a genome-scale metabolic model of Escherichia coli str. K-12 substr. MG1655. It holds 24 reactions and 24 genes.
The model file names no subsystems; reactions are grouped by the subsystem or pathway that their identifiers have in BiGG, VMH, KEGG or MetaCyc, so a group may be only a fragment of its pathway.

1. 3-deoxy-D-arabino-heptulosonate 7-phosphate synthetase (DDPA), EC 2.5.1.54
   D-Erythrose 4-phosphate + H2O + Phosphoenolpyruvate => 2-Dehydro-3-deoxy-D-arabino-heptonate 7-phosphate + Phosphate  (cytosol)
   Genes: aroF or aroG or aroH

2. 3-dehydroquinate synthase (DHQS), EC 4.2.3.4
   2-Dehydro-3-deoxy-D-arabino-heptonate 7-phosphate => 3-Dehydroquinate + Phosphate  (cytosol)
   Genes: aroB

3. 3-dehydroquinate dehydratase, irreversible (DHQTi), EC 4.2.1.10
   3-Dehydroquinate => 3-Dehydroshikimate + H2O  (cytosol)
   Genes: aroD

4. Shikimate dehydrogenase (SHK3Dr), EC 1.1.1.25, 1.1.1.282
   3-Dehydroshikimate + H+ + NADPH <=> NADP+ + Shikimate  (cytosol)
   Genes: aroE or ydiB

5. Shikimate kinase (SHKK), EC 2.7.1.71
   ATP + Shikimate => ADP + H+ + Shikimate 5-phosphate  (cytosol)
   Genes: aroK or aroL

6. 3-phosphoshikimate 1-carboxyvinyltransferase (PSCVT), EC 2.5.1.19
   Phosphoenolpyruvate + Shikimate 5-phosphate <=> 5-O-(1-Carboxyvinyl)-3-phosphoshikimate + Phosphate  (cytosol)
   Genes: aroA

7. Chorismate synthase (CHORS), EC 4.2.3.5
   5-O-(1-Carboxyvinyl)-3-phosphoshikimate + 0.000842925 Reduced FMN + 0.000925849 O2 => Chorismate + 0.000842925 FMN + 0.00076 Hydrogen peroxide + 0.00016585 H+ + 0.00016585 Superoxide anion + Phosphate  (cytosol)
   Genes: aroC

8. Anthranilate synthase (ANS), EC 4.1.3.27
   Chorismate + L-Glutamine => Anthranilate + L-Glutamate + H+ + Pyruvate  (cytosol)
   Genes: trpD and trpE

9. Acetyl-CoA:anthranilate acetyltransferase (ACANTHAT)
   Acetyl-CoA + Anthranilate => N-Acetylanthranilate + CoA  (cytosol)
   Genes: nhoA

10. Anthranilate phosphoribosyltransferase (ANPRT), EC 2.4.2.18
   Anthranilate + 5-Phospho-alpha-D-ribose 1-diphosphate => Diphosphate + N-(5-Phospho-D-ribosyl)anthranilate  (cytosol)
   Genes: trpD

11. Phosphoribosylanthranilate isomerase (irreversible) (PRAIi), EC 5.3.1.24
   N-(5-Phospho-D-ribosyl)anthranilate => 1-(2-Carboxyphenylamino)-1-deoxy-D-ribulose 5-phosphate  (cytosol)
   Genes: trpC

12. Indole-3-glycerol-phosphate synthase (IGPS), EC 4.1.1.48
   1-(2-Carboxyphenylamino)-1-deoxy-D-ribulose 5-phosphate + H+ => C'-(3-Indolyl)-glycerol 3-phosphate + CO2 + H2O  (cytosol)
   Genes: trpC

13. Tryptophan synthase (indoleglycerol phosphate) (TRPS1), EC 4.2.1.20
   C'-(3-Indolyl)-glycerol 3-phosphate + L-Serine => Glyceraldehyde 3-phosphate + H2O + L-Tryptophan  (cytosol)
   Genes: trpA and trpB

14. Tryptophanase (L-tryptophan) (TRPAS2), EC 4.1.99.1
   H2O + L-Tryptophan => Indole + Ammonium + Pyruvate  (cytosol)
   Genes: tnaA Closed in the default model.

15. Tryptophan synthase (indole) (TRPS2), EC 4.2.1.122, 4.2.1.20
   Indole + L-Serine => H2O + L-Tryptophan  (cytosol)
   Genes: trpA and trpB

16. Tryptophan synthase (indoleglycerol phosphate) (TRPS3), EC 4.1.2.8, 4.2.1.20
   C'-(3-Indolyl)-glycerol 3-phosphate => Glyceraldehyde 3-phosphate + Indole  (cytosol)
   Genes: trpA and trpB

17. Phenylalanine transaminase (PHETA1), EC 2.6.1.1, 2.6.1.5, 2.6.1.57
   2-Oxoglutarate + L-Phenylalanine <=> L-Glutamate + Phenylpyruvate  (cytosol)
   Genes: tyrB or aspC or ilvE

18. Tyrosine transaminase (TYRTA), EC 2.6.1.1, 2.6.1.5, 2.6.1.57
   2-Oxoglutarate + L-Tyrosine <=> 3-(4-Hydroxyphenyl)pyruvate + L-Glutamate  (cytosol)
   Genes: tyrB or aspC or ilvE

19. Chorismate mutase (CHORM), EC 5.4.99.5
   Chorismate => Prephenate  (cytosol)
   Genes: pheA or tyrA

20. Prephenate dehydrogenase (PPND), EC 1.3.1.12
   NAD+ + Prephenate => 3-(4-Hydroxyphenyl)pyruvate + CO2 + NADH  (cytosol)
   Genes: tyrA

21. Prephenate dehydratase (PPNDH), EC 4.2.1.51, 4.2.1.91
   H+ + Prephenate => CO2 + H2O + Phenylpyruvate  (cytosol)
   Genes: pheA

22. Quinate dehydrogenase (QUINDH), EC 1.1.1.24, 1.1.1.282
   NAD+ + Quinate => 3-Dehydroquinate + 2 H+ + NADH  (cytosol)
   Genes: ydiB

23. Quinate dehydrogenase (NADP) (QUINDHyi)
   NADP+ + Quinate => 3-Dehydroquinate + 2 H+ + NADPH  (cytosol)
   Genes: ydiB

24. Phospho-L-tyrosine phosphatase (periplasmic) (TYRPpp)
   H2O + Phosphotyrosine => Phosphate + L-Tyrosine  (periplasm)
   Genes: aphA

Genes: nhoA, trpD, trpE, pheA, tyrA, aroC, aroF, aroG, aroH, aroB, aroD, trpC, tyrB, aspC, ilvE, aroA, ydiB, aroE, aroK, aroL, tnaA, trpA, trpB, aphA